bin45.mdl (vicru93/Community-scale-metabolic-modelling-in-AD): Purine metabolism
Organism: an organism or community that the file does not name
56 reactions and 62 genes.
The model file names no subsystems; reactions are grouped by the subsystem or pathway that their identifiers have in BiGG, VMH, KEGG or MetaCyc, so a group may be only a fragment of its pathway.

- PPi + H+ + AICAR <=> PRPP + 5-Amino-4-imidazolecarboxyamide in the cytosol. 1-(5'-Phosphoribosyl)-5-amino-4-imidazolecarboxamide:pyrophosphate phosphoribosyltransferase (EC 2.4.2.7), encoded by bin45_IDBA_re-assembly_contigs.fa_assembly.RAST.CDS.1303_mRNA and bin45_IDBA_re-assembly_contigs.fa_assembly.RAST.CDS.1303.
- PRPP + HYXN => PPi + H+ + IMP in the cytosol. IMP:diphosphate phospho-D-ribosyltransferase (EC 2.4.2.8), encoded by bin45_IDBA_re-assembly_contigs.fa_assembly.RAST.CDS.781 and bin45_IDBA_re-assembly_contigs.fa_assembly.RAST.CDS.781_mRNA.
- H2O + IMP => Phosphate + Inosine in the cytosol. Inosine 5'-monophosphate phosphohydrolase (EC 3.1.3.5, 3.1.3.99), encoded by (bin45_IDBA_re-assembly_contigs.fa_assembly.RAST.CDS.1225 and bin45_IDBA_re-assembly_contigs.fa_assembly.RAST.CDS.1509_mRNA and bin45_IDBA_re-assembly_contigs.fa_assembly.RAST.CDS.1509 and bin45_IDBA_re-assembly_contigs.fa_assembly.RAST.CDS.1225_mRNA) or (bin45_IDBA_re-assembly_contigs.fa_assembly.RAST.CDS.495_mRNA and bin45_IDBA_re-assembly_contigs.fa_assembly.RAST.CDS.1769_mRNA and bin45_IDBA_re-assembly_contigs.fa_assembly.RAST.CDS.907 and bin45_IDBA_re-assembly_contigs.fa_assembly.RAST.CDS.907_mRNA and bin45_IDBA_re-assembly_contigs.fa_assembly.RAST.CDS.495 and bin45_IDBA_re-assembly_contigs.fa_assembly.RAST.CDS.1769).
- Phosphate + Inosine <=> HYXN + Ribose 1-phosphate in the cytosol. inosine:phosphate alpha-D-ribosyltransferase (EC 2.4.2.1, 2.4.2.15), encoded by bin45_IDBA_re-assembly_contigs.fa_assembly.RAST.CDS.2245 and bin45_IDBA_re-assembly_contigs.fa_assembly.RAST.CDS.1149_mRNA and bin45_IDBA_re-assembly_contigs.fa_assembly.RAST.CDS.1149 and bin45_IDBA_re-assembly_contigs.fa_assembly.RAST.CDS.2245_mRNA.
- H2O + NAD + HYXN <=> NADH + H+ + XAN in the cytosol. hypoxanthine:NAD+ oxidoreductase (EC 1.17.1.4), encoded by bin45_IDBA_re-assembly_contigs.fa_assembly.RAST.CDS.512_mRNA and bin45_IDBA_re-assembly_contigs.fa_assembly.RAST.CDS.1579 and bin45_IDBA_re-assembly_contigs.fa_assembly.RAST.CDS.511_mRNA and bin45_IDBA_re-assembly_contigs.fa_assembly.RAST.CDS.513_mRNA and bin45_IDBA_re-assembly_contigs.fa_assembly.RAST.CDS.719_mRNA and bin45_IDBA_re-assembly_contigs.fa_assembly.RAST.CDS.511 and bin45_IDBA_re-assembly_contigs.fa_assembly.RAST.CDS.1579_mRNA and bin45_IDBA_re-assembly_contigs.fa_assembly.RAST.CDS.513 and bin45_IDBA_re-assembly_contigs.fa_assembly.RAST.CDS.512 and bin45_IDBA_re-assembly_contigs.fa_assembly.RAST.CDS.719 and bin45_IDBA_re-assembly_contigs.fa_assembly.RAST.CDS.715.
- H2O + NAD + XAN => NADH + H+ + Urate in the cytosol. xanthine:NAD+ oxidoreductase (EC 1.1.1.204, 1.17.1.4), encoded by bin45_IDBA_re-assembly_contigs.fa_assembly.RAST.CDS.512_mRNA and bin45_IDBA_re-assembly_contigs.fa_assembly.RAST.CDS.1579 and bin45_IDBA_re-assembly_contigs.fa_assembly.RAST.CDS.511_mRNA and bin45_IDBA_re-assembly_contigs.fa_assembly.RAST.CDS.513_mRNA and bin45_IDBA_re-assembly_contigs.fa_assembly.RAST.CDS.719_mRNA and bin45_IDBA_re-assembly_contigs.fa_assembly.RAST.CDS.511 and bin45_IDBA_re-assembly_contigs.fa_assembly.RAST.CDS.1579_mRNA and bin45_IDBA_re-assembly_contigs.fa_assembly.RAST.CDS.513 and bin45_IDBA_re-assembly_contigs.fa_assembly.RAST.CDS.512 and bin45_IDBA_re-assembly_contigs.fa_assembly.RAST.CDS.719 and bin45_IDBA_re-assembly_contigs.fa_assembly.RAST.CDS.715.
- Phosphate + Xanthosine <=> XAN + Ribose 1-phosphate in the cytosol. Xanthosine:orthophosphate ribosyltransferase (EC 2.4.2.1, 2.4.2.-), encoded by bin45_IDBA_re-assembly_contigs.fa_assembly.RAST.CDS.2245 and bin45_IDBA_re-assembly_contigs.fa_assembly.RAST.CDS.1149_mRNA and bin45_IDBA_re-assembly_contigs.fa_assembly.RAST.CDS.1149 and bin45_IDBA_re-assembly_contigs.fa_assembly.RAST.CDS.2245_mRNA.
- Phosphate + Guanosine <=> Guanine + Ribose 1-phosphate in the cytosol. guanosine:phosphate alpha-D-ribosyltransferase (EC 2.4.2.1, 2.4.2.15), encoded by bin45_IDBA_re-assembly_contigs.fa_assembly.RAST.CDS.2245 and bin45_IDBA_re-assembly_contigs.fa_assembly.RAST.CDS.1149_mRNA and bin45_IDBA_re-assembly_contigs.fa_assembly.RAST.CDS.1149 and bin45_IDBA_re-assembly_contigs.fa_assembly.RAST.CDS.2245_mRNA.
- PRPP + Guanine => PPi + H+ + GMP in the cytosol. GMP:diphosphate 5-phospho-alpha-D-ribosyltransferase (EC 2.4.2.22, 2.4.2.8, 2.4.2.7), encoded by bin45_IDBA_re-assembly_contigs.fa_assembly.RAST.CDS.781 and bin45_IDBA_re-assembly_contigs.fa_assembly.RAST.CDS.781_mRNA.
- H2O + GMP => Phosphate + Guanosine in the cytosol. Guanosine 5'-monophosphate phosphohydrolase (EC 3.1.3.5), encoded by (bin45_IDBA_re-assembly_contigs.fa_assembly.RAST.CDS.1225 and bin45_IDBA_re-assembly_contigs.fa_assembly.RAST.CDS.1509_mRNA and bin45_IDBA_re-assembly_contigs.fa_assembly.RAST.CDS.1509 and bin45_IDBA_re-assembly_contigs.fa_assembly.RAST.CDS.1225_mRNA) or (bin45_IDBA_re-assembly_contigs.fa_assembly.RAST.CDS.495_mRNA and bin45_IDBA_re-assembly_contigs.fa_assembly.RAST.CDS.1769_mRNA and bin45_IDBA_re-assembly_contigs.fa_assembly.RAST.CDS.907 and bin45_IDBA_re-assembly_contigs.fa_assembly.RAST.CDS.907_mRNA and bin45_IDBA_re-assembly_contigs.fa_assembly.RAST.CDS.495 and bin45_IDBA_re-assembly_contigs.fa_assembly.RAST.CDS.1769).
- ATP + H+ + GMP <=> ADP + GDP in the cytosol. ATP:GMP phosphotransferase (EC 2.7.4.8), encoded by bin45_IDBA_re-assembly_contigs.fa_assembly.RAST.CDS.288 and bin45_IDBA_re-assembly_contigs.fa_assembly.RAST.CDS.288_mRNA.
- Phosphate + Deoxyguanosine <=> Guanine + deoxyribose-1-phosphate in the cytosol. Deoxyguanosine:orthophosphate ribosyltransferase (EC 2.4.2.1, 2.4.2.4), encoded by bin45_IDBA_re-assembly_contigs.fa_assembly.RAST.CDS.2245 and bin45_IDBA_re-assembly_contigs.fa_assembly.RAST.CDS.1149_mRNA and bin45_IDBA_re-assembly_contigs.fa_assembly.RAST.CDS.1149 and bin45_IDBA_re-assembly_contigs.fa_assembly.RAST.CDS.2245_mRNA.
- H2O + H+ + Guanine => NH3 + XAN in the cytosol. Guanine aminohydrolase (EC 3.5.4.3), encoded by bin45_IDBA_re-assembly_contigs.fa_assembly.RAST.CDS.448.
- Phosphate + Deoxyadenosine <=> Adenine + deoxyribose-1-phosphate in the cytosol. Deoxyadenosine:orthophosphate ribosyltransferase (EC 2.4.2.1), encoded by bin45_IDBA_re-assembly_contigs.fa_assembly.RAST.CDS.2245 and bin45_IDBA_re-assembly_contigs.fa_assembly.RAST.CDS.1149_mRNA and bin45_IDBA_re-assembly_contigs.fa_assembly.RAST.CDS.1149 and bin45_IDBA_re-assembly_contigs.fa_assembly.RAST.CDS.2245_mRNA.
- PRPP + Adenine => PPi + AMP + H+ in the cytosol. AMP:diphosphate phospho-D-ribosyltransferase (EC 2.4.2.8, 2.4.2.7), encoded by bin45_IDBA_re-assembly_contigs.fa_assembly.RAST.CDS.1303_mRNA and bin45_IDBA_re-assembly_contigs.fa_assembly.RAST.CDS.1303.
- Phosphate + Adenosine <=> Adenine + Ribose 1-phosphate in the cytosol. Adenosine:phosphate alpha-D-ribosyltransferase (EC 2.4.2.1), encoded by bin45_IDBA_re-assembly_contigs.fa_assembly.RAST.CDS.2245 and bin45_IDBA_re-assembly_contigs.fa_assembly.RAST.CDS.1149_mRNA and bin45_IDBA_re-assembly_contigs.fa_assembly.RAST.CDS.1149 and bin45_IDBA_re-assembly_contigs.fa_assembly.RAST.CDS.2245_mRNA.
- Phosphate + Deoxyinosine <=> HYXN + deoxyribose-1-phosphate in the cytosol. Deoxyinosine:orthophosphate ribosyltransferase (EC 2.4.2.1, 2.4.2.4), encoded by bin45_IDBA_re-assembly_contigs.fa_assembly.RAST.CDS.2245 and bin45_IDBA_re-assembly_contigs.fa_assembly.RAST.CDS.1149_mRNA and bin45_IDBA_re-assembly_contigs.fa_assembly.RAST.CDS.1149 and bin45_IDBA_re-assembly_contigs.fa_assembly.RAST.CDS.2245_mRNA.
- H2O + NAD + IMP => NADH + H+ + XMP in the cytosol. IMP:NAD+ oxidoreductase (EC 1.1.1.205), no gene assigned.
- H2O + ATP + L-Glutamine + XMP => PPi + AMP + L-Glutamate + 3 H+ + GMP in the cytosol. Xanthosine-5'-phosphate:L-glutamine amido-ligase (AMP-forming) (EC 6.3.5.2), encoded by bin45_IDBA_re-assembly_contigs.fa_assembly.RAST.CDS.1444 or bin45_IDBA_re-assembly_contigs.fa_assembly.RAST.CDS.1444.
- H2O + XMP => Phosphate + Xanthosine in the cytosol. Xanthosine 5'-phosphate phosphohydrolase (EC 3.1.3.5), encoded by (bin45_IDBA_re-assembly_contigs.fa_assembly.RAST.CDS.1225 and bin45_IDBA_re-assembly_contigs.fa_assembly.RAST.CDS.1509_mRNA and bin45_IDBA_re-assembly_contigs.fa_assembly.RAST.CDS.1509 and bin45_IDBA_re-assembly_contigs.fa_assembly.RAST.CDS.1225_mRNA) or (bin45_IDBA_re-assembly_contigs.fa_assembly.RAST.CDS.495_mRNA and bin45_IDBA_re-assembly_contigs.fa_assembly.RAST.CDS.1769_mRNA and bin45_IDBA_re-assembly_contigs.fa_assembly.RAST.CDS.907 and bin45_IDBA_re-assembly_contigs.fa_assembly.RAST.CDS.907_mRNA and bin45_IDBA_re-assembly_contigs.fa_assembly.RAST.CDS.495 and bin45_IDBA_re-assembly_contigs.fa_assembly.RAST.CDS.1769).
- H2O + L-Glutamine + PRPP => PPi + L-Glutamate + H+ + 5-Phosphoribosylamine in the cytosol. 5-phosphoribosylamine:diphosphate phospho-alpha-D-ribosyltransferase (glutamate-amidating) (EC 2.4.2.14), encoded by bin45_IDBA_re-assembly_contigs.fa_assembly.RAST.CDS.1150_mRNA and bin45_IDBA_re-assembly_contigs.fa_assembly.RAST.CDS.1150.
- H2O + XTP => PPi + 2 H+ + XMP in the cytosol. XTP pyrophosphohydrolase (EC 3.6.1.19, 3.6.1.66, 3.6.1.-), encoded by bin45_IDBA_re-assembly_contigs.fa_assembly.RAST.CDS.331.
- H2O + Guanosine 3',5'-bis(diphosphate) => PPi + GDP in the cytosol. guanosine-3',5'-bis(diphosphate) 3'-diphosphohydrolase (EC 3.1.7.2), encoded by bin45_IDBA_re-assembly_contigs.fa_assembly.RAST.CDS.1370 and bin45_IDBA_re-assembly_contigs.fa_assembly.RAST.CDS.1285.
- ATP + AMP + H+ <=> 2 ADP in the cytosol. ATP:AMP phosphotransferase (EC 2.7.4.3), encoded by bin45_IDBA_re-assembly_contigs.fa_assembly.RAST.CDS.988_mRNA and bin45_IDBA_re-assembly_contigs.fa_assembly.RAST.CDS.988.
- GTP + trdrd => H2O + dGTP + trdox in the cytosol. 2'-Deoxyguanosine 5'-triphosphate:oxydized-thioredoxin 2'-oxidoreductase (EC 1.17.4.2), encoded by bin45_IDBA_re-assembly_contigs.fa_assembly.RAST.CDS.660 and bin45_IDBA_re-assembly_contigs.fa_assembly.RAST.CDS.660_mRNA.
- Pyruvate + dGTP <=> Phosphoenolpyruvate + H+ + dGDP in the cytosol. dGTP:pyruvate 2-O-phosphotransferase (EC 2.7.1.40), encoded by bin45_IDBA_re-assembly_contigs.fa_assembly.RAST.CDS.415_mRNA and bin45_IDBA_re-assembly_contigs.fa_assembly.RAST.CDS.415.
- Pyruvate + dATP <=> Phosphoenolpyruvate + H+ + dADP in the cytosol. dATP:pyruvate 2-O-phosphotransferase (EC 2.7.1.40), encoded by bin45_IDBA_re-assembly_contigs.fa_assembly.RAST.CDS.415_mRNA and bin45_IDBA_re-assembly_contigs.fa_assembly.RAST.CDS.415.
- ATP + H+ + dAMP <=> ADP + dADP in the cytosol. ATP:dAMP phosphotransferase (EC 2.7.4.11, 2.7.4.3), encoded by bin45_IDBA_re-assembly_contigs.fa_assembly.RAST.CDS.988_mRNA and bin45_IDBA_re-assembly_contigs.fa_assembly.RAST.CDS.988.
- ATP + dADP <=> ADP + dATP in the cytosol. ATP:dADP phosphotransferase (EC 2.7.4.6), encoded by bin45_IDBA_re-assembly_contigs.fa_assembly.RAST.CDS.1961 and bin45_IDBA_re-assembly_contigs.fa_assembly.RAST.CDS.1961_mRNA.
- ATP + H+ + dGMP <=> ADP + dGDP in the cytosol. ATP:(d)GMP phosphotransferase (EC 2.7.4.8, 2.7.4.12), encoded by bin45_IDBA_re-assembly_contigs.fa_assembly.RAST.CDS.288 and bin45_IDBA_re-assembly_contigs.fa_assembly.RAST.CDS.288_mRNA.
- ATP + dGDP <=> ADP + dGTP in the cytosol. ATP:dGDP phosphotransferase (EC 2.7.4.6), encoded by bin45_IDBA_re-assembly_contigs.fa_assembly.RAST.CDS.1961 and bin45_IDBA_re-assembly_contigs.fa_assembly.RAST.CDS.1961_mRNA.
- H2O + dGTP => PPi + 2 H+ + dGMP in the cytosol. 2'-Deoxyguanosine 5'-triphosphate diphosphohydrolase (EC 3.6.1.19, 3.6.1.-), encoded by bin45_IDBA_re-assembly_contigs.fa_assembly.RAST.CDS.978_mRNA and bin45_IDBA_re-assembly_contigs.fa_assembly.RAST.CDS.978.
- H2O + dGMP => Phosphate + Deoxyguanosine in the cytosol. 2'-Deoxyguanosine 5'-monophosphate phosphohydrolase (EC 3.1.3.5), encoded by (bin45_IDBA_re-assembly_contigs.fa_assembly.RAST.CDS.1225 and bin45_IDBA_re-assembly_contigs.fa_assembly.RAST.CDS.1509_mRNA and bin45_IDBA_re-assembly_contigs.fa_assembly.RAST.CDS.1509 and bin45_IDBA_re-assembly_contigs.fa_assembly.RAST.CDS.1225_mRNA) or (bin45_IDBA_re-assembly_contigs.fa_assembly.RAST.CDS.495_mRNA and bin45_IDBA_re-assembly_contigs.fa_assembly.RAST.CDS.1769_mRNA and bin45_IDBA_re-assembly_contigs.fa_assembly.RAST.CDS.907 and bin45_IDBA_re-assembly_contigs.fa_assembly.RAST.CDS.907_mRNA and bin45_IDBA_re-assembly_contigs.fa_assembly.RAST.CDS.495 and bin45_IDBA_re-assembly_contigs.fa_assembly.RAST.CDS.1769).
- ATP + Deoxyguanosine => ADP + H+ + dGMP in the cytosol. ATP:deoxyguanosine 5'-phosphotransferase (EC 2.7.1.113), encoded by (bin45_IDBA_re-assembly_contigs.fa_assembly.RAST.CDS.1908 and bin45_IDBA_re-assembly_contigs.fa_assembly.RAST.CDS.1892 and bin45_IDBA_re-assembly_contigs.fa_assembly.RAST.CDS.1723) or (bin45_IDBA_re-assembly_contigs.fa_assembly.RAST.CDS.1908 and bin45_IDBA_re-assembly_contigs.fa_assembly.RAST.CDS.1892 and bin45_IDBA_re-assembly_contigs.fa_assembly.RAST.CDS.1723).
- ATP + GDP <=> ADP + GTP in the cytosol. ATP:GDP phosphotransferase (EC 2.7.4.6), encoded by bin45_IDBA_re-assembly_contigs.fa_assembly.RAST.CDS.1961 and bin45_IDBA_re-assembly_contigs.fa_assembly.RAST.CDS.1961_mRNA.
- H2O + AMP => Phosphate + Adenosine in the cytosol. Adenosine 5'-monophosphate phosphohydrolase (EC 3.1.3.5), encoded by (bin45_IDBA_re-assembly_contigs.fa_assembly.RAST.CDS.1225 and bin45_IDBA_re-assembly_contigs.fa_assembly.RAST.CDS.1509_mRNA and bin45_IDBA_re-assembly_contigs.fa_assembly.RAST.CDS.1509 and bin45_IDBA_re-assembly_contigs.fa_assembly.RAST.CDS.1225_mRNA) or (bin45_IDBA_re-assembly_contigs.fa_assembly.RAST.CDS.495_mRNA and bin45_IDBA_re-assembly_contigs.fa_assembly.RAST.CDS.1769_mRNA and bin45_IDBA_re-assembly_contigs.fa_assembly.RAST.CDS.907 and bin45_IDBA_re-assembly_contigs.fa_assembly.RAST.CDS.907_mRNA and bin45_IDBA_re-assembly_contigs.fa_assembly.RAST.CDS.495 and bin45_IDBA_re-assembly_contigs.fa_assembly.RAST.CDS.1769).
- ATP + Adenosine => ADP + AMP + H+ in the cytosol. ATP:adenosine 5'-phosphotransferase (EC 2.7.1.20, 2.7.1.74), encoded by bin45_IDBA_re-assembly_contigs.fa_assembly.RAST.CDS.878 and bin45_IDBA_re-assembly_contigs.fa_assembly.RAST.CDS.878_mRNA.
- ATP + IDP <=> ADP + ITP in the cytosol. ATP:IDP phosphotransferase (EC 2.7.4.6), encoded by bin45_IDBA_re-assembly_contigs.fa_assembly.RAST.CDS.1961 and bin45_IDBA_re-assembly_contigs.fa_assembly.RAST.CDS.1961_mRNA.
- H2O + ITP => PPi + 2 H+ + IMP in the cytosol. Inosine 5'-triphosphate pyrophosphohydrolase (EC 3.6.1.19, 3.6.1.8, 3.6.1.-), encoded by bin45_IDBA_re-assembly_contigs.fa_assembly.RAST.CDS.331.
- Pyruvate + GTP => GDP + Phosphoenolpyruvate + H+ in the cytosol. GTP:pyruvate 2-O-phosphotransferase (EC 2.7.1.40), encoded by bin45_IDBA_re-assembly_contigs.fa_assembly.RAST.CDS.415_mRNA and bin45_IDBA_re-assembly_contigs.fa_assembly.RAST.CDS.415.
- ATP + GTP => AMP + 2 H+ + Guanosine 5'-triphosphate,3'-diphosphate in the cytosol. ATP:GTP 3'-diphosphotransferase (EC 2.7.6.5), encoded by bin45_IDBA_re-assembly_contigs.fa_assembly.RAST.CDS.1370 and bin45_IDBA_re-assembly_contigs.fa_assembly.RAST.CDS.1285.
- ATP => PPi + H+ + cAMP in the cytosol. ATP diphosphate-lyase (cyclizing; 3',5'-cyclic-AMP-forming) (EC 4.6.1.1), encoded by bin45_IDBA_re-assembly_contigs.fa_assembly.RAST.CDS.1957 and bin45_IDBA_re-assembly_contigs.fa_assembly.RAST.CDS.1957_mRNA.
- H2O + GTP => Phosphate + GDP + H+ in the cytosol. GTP phosphohydrolase (vesicle-releasing) (EC 3.6.1.15, 3.6.5.4, 3.6.5.5, 3.6.5.2, 3.6.5.1, 3.6.5.3, 3.6.1.5, 3.6.5.6), encoded by bin45_IDBA_re-assembly_contigs.fa_assembly.RAST.CDS.1413_mRNA and bin45_IDBA_re-assembly_contigs.fa_assembly.RAST.CDS.1413.
- H2O + GTP => PPi + 2 H+ + GMP in the cytosol. GTP diphosphohydrolase (diphosphate-forming) (EC 3.6.1.19, 3.6.1.8), encoded by bin45_IDBA_re-assembly_contigs.fa_assembly.RAST.CDS.978_mRNA and bin45_IDBA_re-assembly_contigs.fa_assembly.RAST.CDS.978.
- GDP + trdrd => H2O + dGDP + trdox in the cytosol. 2'-Deoxyguanosine 5'-diphosphate:oxidized-thioredoxin 2'-oxidoreductase (EC 1.17.4.1), encoded by bin45_IDBA_re-assembly_contigs.fa_assembly.RAST.CDS.1841 and bin45_IDBA_re-assembly_contigs.fa_assembly.RAST.CDS.2078 and bin45_IDBA_re-assembly_contigs.fa_assembly.RAST.CDS.1240.
- ATP + CO2 + NH3 <=> ADP + 2 H+ + Carbamoylphosphate in the cytosol. ATP:carbamate phosphotransferase (EC 2.7.2.2), encoded by bin45_IDBA_re-assembly_contigs.fa_assembly.RAST.CDS.447_mRNA and bin45_IDBA_re-assembly_contigs.fa_assembly.RAST.CDS.447.
- H2O + ATP => PPi + AMP + 2 H+ in the cytosol. ATP diphosphohydrolase (diphosphate-forming) (EC 3.6.1.8), encoded by bin45_IDBA_re-assembly_contigs.fa_assembly.RAST.CDS.978_mRNA and bin45_IDBA_re-assembly_contigs.fa_assembly.RAST.CDS.978.
- ATP + dIDP <=> ADP + dITP in the cytosol. ATP:dIDP phosphotransferase (EC 2.7.4.6), encoded by bin45_IDBA_re-assembly_contigs.fa_assembly.RAST.CDS.1961 and bin45_IDBA_re-assembly_contigs.fa_assembly.RAST.CDS.1961_mRNA.
- H2O + dITP => PPi + 2 H+ + dIMP in the cytosol. 2'-Deoxyinosine-5'-triphosphate pyrophosphohydrolase (EC 3.6.1.19, 3.6.1.-), encoded by bin45_IDBA_re-assembly_contigs.fa_assembly.RAST.CDS.331.
- ATP + trdrd => H2O + dATP + trdox in the cytosol. 2'-Deoxyadenosine 5'-triphosphate:oxydized-thioredoxin 2'-oxidoreductase (EC 1.17.4.2), encoded by bin45_IDBA_re-assembly_contigs.fa_assembly.RAST.CDS.660 and bin45_IDBA_re-assembly_contigs.fa_assembly.RAST.CDS.660_mRNA.
- 5-Hydroxy-2-oxo-4-ureido-2,5-dihydro-1H-imidazole-5-carboxylate => CO2 + (R)-Allantoin in the cytosol. rxn04457, no gene assigned.
- ATP + H2O => ADP + Phosphate + H+ in the cytosol. ATP hydrolysis (EC 3.6.3.47, 3.6.3.33, 3.6.3.54, 3.6.3.24, 3.6.3.28, 3.6.3.18, 3.6.4.7, 3.6.3.46, 3.6.4.4, 3.6.3.16, 3.6.3.38, 3.6.1.8, 3.6.3.25, 3.6.3.19, 3.6.3.29, 3.6.4.6, 3.6.4.12, 3.6.3.39, 3.6.4.11, 3.6.3.21, 3.6.3.11, 3.6.3.14, 3.6.3.6, 3.6.3.4, 3.6.3.15, 3.6.3.10, 3.6.4.1, 3.6.3.8, 3.6.3.52, 3.6.3.12, 3.6.4.8, 3.6.3.27, 3.6.3.1, 3.6.3.44, 3.6.3.22, 3.6.4.10, 3.6.4.13, 3.6.3.3, 3.6.3.35, 3.6.3.55, 3.6.3.7, 3.6.3.30, 3.6.3.2, 3.6.3.31, 3.6.1.5, 3.6.3.36, 3.6.1.3, 3.6.3.41, 3.6.3.26, 3.6.4.2, 3.6.3.34, 3.6.4.5, 3.6.1.15, 3.6.3.23, 3.6.4.3, 3.6.3.37, 3.6.3.48, 3.6.3.32, 3.6.3.20, 3.6.3.53, 3.6.3.50, 3.6.3.40, 3.6.3.43, 3.6.3.51, 3.6.3.42, 3.6.3.5, 3.6.3.49, 3.6.3.9, 3.6.3.17, 3.6.4.9), no gene assigned.
- 10-Formyltetrahydrofolate + AICAR => Tetrahydrofolate + FAICAR in the cytosol. 10-Formyltetrahydrofolate:5'-phosphoribosyl-5-amino-4-imidazolecarboxamide formyltransferase (EC 2.1.2.3), no gene assigned.
- FAICAR => H2O + IMP in the cytosol. IMP 1,2-hydrolase (decyclizing) (EC 3.5.4.10, 2.1.2.3), no gene assigned.
- ATP + Deoxyadenosine => ADP + H+ + dAMP in the cytosol. ATP:deoxyadenosine 5'-phosphotransferase (EC 2.7.1.76), encoded by bin45_IDBA_re-assembly_contigs.fa_assembly.RAST.CDS.1908 and bin45_IDBA_re-assembly_contigs.fa_assembly.RAST.CDS.1892 and bin45_IDBA_re-assembly_contigs.fa_assembly.RAST.CDS.1723.
- H2O + dAMP => Phosphate + Deoxyadenosine in the cytosol. 2'-Deoxyadenosine 5'-monophosphate phosphohydrolase (EC 3.1.3.5), encoded by (bin45_IDBA_re-assembly_contigs.fa_assembly.RAST.CDS.1225 and bin45_IDBA_re-assembly_contigs.fa_assembly.RAST.CDS.1509_mRNA and bin45_IDBA_re-assembly_contigs.fa_assembly.RAST.CDS.1509 and bin45_IDBA_re-assembly_contigs.fa_assembly.RAST.CDS.1225_mRNA) or (bin45_IDBA_re-assembly_contigs.fa_assembly.RAST.CDS.495_mRNA and bin45_IDBA_re-assembly_contigs.fa_assembly.RAST.CDS.1769_mRNA and bin45_IDBA_re-assembly_contigs.fa_assembly.RAST.CDS.907 and bin45_IDBA_re-assembly_contigs.fa_assembly.RAST.CDS.907_mRNA and bin45_IDBA_re-assembly_contigs.fa_assembly.RAST.CDS.495 and bin45_IDBA_re-assembly_contigs.fa_assembly.RAST.CDS.1769).